Purine metabolism in Akkermansia muciniphila 2 (metagenomic species pangenome msp_0070)
Subsystem of Gut microbiome atlas model msp_0070, a genome-scale metabolic model of Akkermansia muciniphila 2 (metagenomic species pangenome msp_0070). It holds 72 reactions.
The model file names no subsystems; reactions are grouped by the subsystem or pathway that their identifiers have in BiGG, VMH, KEGG or MetaCyc, so a group may be only a fragment of its pathway.

1. ATP phosphohydrolase (protein-secreting) (rxn00062), EC 3.6.1.3, 3.6.1.5, 3.6.1.8, 3.6.1.15, 3.6.3.1, 3.6.3.2, 3.6.3.3, 3.6.3.4, 3.6.3.5, 3.6.3.6, 3.6.3.7, 3.6.3.8, 3.6.3.9, 3.6.3.10, 3.6.3.11, 3.6.3.12, 3.6.3.14, 3.6.3.15, 3.6.3.16, 3.6.3.17, 3.6.3.18, 3.6.3.19, 3.6.3.20, 3.6.3.21, 3.6.3.22, 3.6.3.23, 3.6.3.24, 3.6.3.25, 3.6.3.26, 3.6.3.27, 3.6.3.28, 3.6.3.29, 3.6.3.30, 3.6.3.31, 3.6.3.32, 3.6.3.33, 3.6.3.34, 3.6.3.35, 3.6.3.36, 3.6.3.37, 3.6.3.38, 3.6.3.39, 3.6.3.40, 3.6.3.41, 3.6.3.42, 3.6.3.43, 3.6.3.44, 3.6.3.46, 3.6.3.47, 3.6.3.48, 3.6.3.49, 3.6.3.50, 3.6.3.51, 3.6.3.52, 3.6.3.53, 3.6.4.1, 3.6.4.2, 3.6.4.3, 3.6.4.4, 3.6.4.5, 3.6.4.6, 3.6.4.7, 3.6.4.8, 3.6.4.9, 3.6.4.10, 3.6.4.11, 3.6.1.-
   H2O + ATP → ADP + Phosphate + H+  (cytosol)

2. ATP pyrophosphohydrolase (rxn00063), EC 3.6.1.8
   H2O + ATP → PPi + AMP  (cytosol)

3. ATP pyrophosphate-lyase (cyclizing) (rxn00065), EC 4.6.1.1
   ATP → PPi + cAMP  (cytosol)

4. Adenosine 3',5'-phosphate 5'-nucleotidohydrolase (rxn00140), EC 3.1.4.17
   H2O + cAMP → AMP  (cytosol)

5. ATP:AMP phosphotransferase (rxn00097), EC 2.7.4.3
   ATP + AMP ⇌ 2 ADP  (cytosol)

6. AMP phosphoribohydrolase (rxn00131), EC 3.2.2.4
   H2O + AMP ⇌ ribose-5-phosphate + Adenine  (cytosol)

7. AMP:pyrophosphate phosphoribosyltransferase (rxn00139), EC 2.4.2.7, 2.4.2.8
   PRPP + Adenine → PPi + AMP  (cytosol)

8. Adenine aminohydrolase (rxn00926), EC 3.5.4.2
   H2O + H+ + Adenine → NH3 + HYXN  (cytosol)

9. IMP:pyrophosphate phosphoribosyltransferase (rxn00836), EC 2.4.2.8
   PRPP + HYXN → PPi + IMP  (cytosol)

10. Inosine 5'-monophosphate phosphohydrolase (rxn00831), EC 3.1.3.5, 3.1.3.5
   H2O + IMP → Phosphate + H+ + Inosine  (cytosol)

11. inosine:orthophosphate ribosyltransferase (rxn01358), EC 2.4.2.1, 2.4.2.15
   Phosphate + H+ + Inosine ⇌ HYXN + Ribose 1-phosphate  (cytosol)

12. Xanthine:NAD+ oxidoreductase (rxn01297), EC 1.17.1.4, 1.1.1.204
   H2O + NAD + HYXN ⇌ NADH + H+ + XAN  (cytosol)

13. xanthine:NAD+ oxidoreductase (rxn01522), EC 1.17.1.4, 1.1.1.204
   H2O + NAD + XAN → NADH + H+ + Urate  (cytosol)

14. XMP:pyrophosphate phosphoribosyltransferase (rxn01544), EC 2.4.2.22, 2.4.2.8
   PRPP + XAN → PPi + XMP  (cytosol)

15. IMP:NAD+ oxidoreductase (rxn00834), EC 1.1.1.205
   H2O + NAD + IMP ⇌ NADH + H+ + XMP  (cytosol)

16. Xanthosine-5'-phosphate:ammonia ligase (AMP-forming) (rxn00916), EC 6.3.4.1, 6.3.5.2
   ATP + NH3 + XMP ⇌ PPi + AMP + H+ + GMP  (cytosol)

17. ATP:(d)GMP phosphotransferase (rxn00239), EC 2.7.4.8
   ATP + GMP ⇌ ADP + GDP  (cytosol)

18. Guanosine 5'-monophosphate phosphohydrolase (rxn00913), EC 3.1.3.5, 3.1.3.5
   H2O + GMP → Phosphate + H+ + Guanosine  (cytosol)

19. guanosine:orthophosphate ribosyltransferase (rxn01548), EC 2.4.2.1, 2.4.2.15
   Phosphate + H+ + Guanosine ⇌ Guanine + Ribose 1-phosphate  (cytosol)

20. GMP:pyrophosphate phosphoribosyltransferase (rxn00915), EC 2.4.2.7, 2.4.2.8, 2.4.2.22
   PRPP + Guanine → PPi + GMP  (cytosol)

21. Guanine aminohydrolase (rxn01225), EC 3.5.4.3
   H2O + H+ + Guanine → NH3 + XAN  (cytosol)

22. Xanthosine:orthophosphate ribosyltransferase (rxn01649), EC 2.4.2.1
   Phosphate + H+ + Xanthosine ⇌ XAN + Ribose 1-phosphate  (cytosol)

23. Adenosine:orthophosphate ribosyltransferase (rxn01138), EC 2.4.2.1
   Phosphate + H+ + Adenosine ⇌ Adenine + Ribose 1-phosphate  (cytosol)

24. Deoxyadenosine:orthophosphate ribosyltransferase (rxn01859), EC 2.4.2.1, 2.4.2.4
   Phosphate + H+ + Deoxyadenosine ⇌ Adenine + deoxyribose-1-phosphate  (cytosol)

25. Deoxyguanosine:orthophosphate ribosyltransferase (rxn01446), EC 2.4.2.1, 2.4.2.4
   Phosphate + H+ + Deoxyguanosine ⇌ Guanine + deoxyribose-1-phosphate  (cytosol)

26. Deoxyinosine:orthophosphate ribosyltransferase (rxn01985), EC 2.4.2.1, 2.4.2.4
   Phosphate + H+ + Deoxyinosine ⇌ HYXN + deoxyribose-1-phosphate  (cytosol)

27. Xanthosine-5'-phosphate:L-glutamine amido-ligase (AMP-forming) (rxn00917), EC 6.3.5.2
   H2O + ATP + L-Glutamine + XMP → PPi + AMP + L-Glutamate + H+ + GMP  (cytosol)

28. Xanthosine 5'-phosphate phosphohydrolase (rxn01961), EC 3.1.3.5, 3.1.3.5
   H2O + XMP → Phosphate + H+ + Xanthosine  (cytosol)

29. IMP 1,2-hydrolase (decyclizing) (rxn00832), EC 3.5.4.10
   H2O + IMP ⇌ FAICAR  (cytosol)

30. IMP:L-aspartate ligase (GDP-forming) (rxn00838), EC 6.3.4.4
   GTP + L-Aspartate + IMP ⇌ Phosphate + GDP + 2 H+ + Adenylosuccinate  (cytosol)

31. N6-(1,2-Dicarboxyethyl)AMP AMP-lyase (rxn00800), EC 4.3.2.2
   Adenylosuccinate ⇌ AMP + Fumarate  (cytosol)

32. 1-(5'-Phosphoribosyl)-5-amino-4-(N-succinocarboxamide)-imidazole (rxn03136), EC 4.3.2.2
   SAICAR ⇌ Fumarate + AICAR  (cytosol)

33. 10-Formyltetrahydrofolate:5'-phosphoribosyl-5-amino-4- (rxn03137), EC 2.1.2.3
   10-Formyltetrahydrofolate + AICAR → Tetrahydrofolate + FAICAR  (cytosol)

34. Adenosine 5'-monophosphate phosphohydrolase (rxn00132), EC 3.1.3.5, 3.1.3.5
   H2O + AMP → Phosphate + H+ + Adenosine  (cytosol)

35. ATP:adenosine 5'-phosphotransferase (rxn00134), EC 2.7.1.20, 2.7.1.74
   ATP + Adenosine → ADP + AMP  (cytosol)

36. ATP:nucleoside-diphosphate phosphatransferase (rxn00237), EC 2.7.4.6
   ATP + GDP ⇌ ADP + GTP  (cytosol)

37. ATP:nucleoside-diphosphate phosphatransferase (rxn00238), EC 2.7.4.6
   ATP + NDP ⇌ ADP + NTP  (cytosol)

38. Guanosine 5'-triphosphate pyrophosphohydrolase (rxn00301), EC 3.6.1.8, 3.6.1.19
   H2O + GTP → PPi + GMP  (cytosol)

39. ATP:GTP 3'-pyrophosphotransferase (rxn00303), EC 2.7.6.5
   ATP + GTP → AMP + Guanosine 5'-triphosphate,3'-diphosphate  (cytosol)

40. Guanosine 3'-diphosphate 5'-triphosphate 5'-phosphohydrolase (rxn02449), EC 3.6.1.11, 3.6.1.40
   H2O + Guanosine 5'-triphosphate,3'-diphosphate → Phosphate + H+ + Guanosine 3',5'-bis(diphosphate)  (cytosol)

41. GTP:pyruvate O2-phosphotransferase (rxn00304), EC 2.7.1.40
   GDP + Phosphoenolpyruvate → Pyruvate + GTP  (cytosol)

42. GTP pyrophosphate-lyase (cyclizing) (rxn00307), EC 4.6.1.1, 4.6.1.2
   GTP → PPi + cGMP  (cytosol)

43. 3'-Phosphoadenylylsulfate nucleotidohydrolase (rxn00359), EC 3.6.1.9, 3.6.2.2
   H2O + 3-phosphoadenylylsulfate → Adenosine 3-5-bisphosphate + Sulfate + H+  (cytosol)

44. ATP:nucleoside-diphosphate phosphatransferase (rxn00515), EC 2.7.4.6
   ATP + IDP ⇌ ADP + ITP  (cytosol)

45. Inosine 5'-triphosphate pyrophosphohydrolase (rxn00514), EC 3.6.1.8, 3.6.1.19
   H2O + ITP → PPi + IMP  (cytosol)

46. ADPribose ribophosphohydrolase (rxn00775), EC 3.6.1.13
   H2O + ADPribose → AMP + ribose-5-phosphate  (cytosol)

47. 5-Phosphoribosylamine:pyrophosphate phosphoribosyltransferase (rxn00790), EC 2.4.2.14
   H2O + L-Glutamine + PRPP → PPi + L-Glutamate + 5-Phosphoribosylamine  (cytosol)

48. 5-Phospho-D-ribosylamine:glycine ligase (ADP-forming) (rxn02895), EC 6.3.4.13
   ATP + Glycine + 5-Phosphoribosylamine → ADP + Phosphate + H+ + GAR  (cytosol)

49. 10-Formyltetrahydrofolate:5'-phosphoribosylglycinamide (rxn03004), EC 2.1.2.2
   10-Formyltetrahydrofolate + GAR → H+ + Tetrahydrofolate + N-Formyl-GAR  (cytosol)

50. 5'-Phosphoribosylformylglycinamide:L-glutamine amido-ligase (rxn03084), EC 6.3.5.3
   H2O + ATP + L-Glutamine + N-Formyl-GAR → ADP + Phosphate + L-Glutamate + H+ + 5'-Phosphoribosylformylglycinamidine  (cytosol)

51. 2-(Formamido)-N1-(5-phosphoribosyl)acetamidine cyclo-ligase (rxn02937), EC 6.3.3.1
   ATP + 5'-Phosphoribosylformylglycinamidine ⇌ ADP + Phosphate + H+ + AIR  (cytosol)

52. 1-(5-Phospho-D-ribosyl)-5-amino-4-imidazolecarboxylate carboxy-lyase (rxn02938), EC 4.1.1.21
   H+ + 5'-Phosphoribosyl-4-carboxy-5-aminoimidazole ⇌ CO2 + AIR  (cytosol)

53. APS:ATP adenylyltransferase (rxn01184), EC 2.7.7.53
   ATP + APS → Sulfate + H+ + AppppA  (cytosol)

54. ADP:ATP adenylyltransferase (rxn00096), EC 2.7.7.53
   Phosphate + H+ + AppppA → ATP + ADP  (cytosol)

55. XTP pyrophosphohydrolase (rxn01962), EC 3.6.1.19
   H2O + XTP → PPi + XMP  (cytosol)

56. ATP:nucleoside-diphosphate phosphatransferase (rxn02517), EC 2.7.4.6
   ATP + dIDP ⇌ ADP + dITP  (cytosol)

57. 2'-Deoxyinosine-5'-triphosphate pyrophosphohydrolase (rxn02518), EC 3.6.1.19
   H2O + dITP → PPi + dIMP  (cytosol)

58. 2',3'-Cyclic AMP 3'-nucleotidohydrolase (rxn02521), EC 3.1.4.16
   H2O + 2',3'-Cyclic AMP → 3'-AMP  (cytosol)

59. 3'-Adenosine monophosphate phosphohydrolase (rxn01139), EC 3.1.3.6
   H2O + 3'-AMP → Phosphate + H+ + Adenosine  (cytosol)

60. 1-(5'-Phosphoribosyl)-5-amino-4-imidazolecarboxamide:pyrophosphate (rxn03039), EC 2.4.2.7
   PRPP + 5-Amino-4-imidazolecarboxyamide → PPi + AICAR  (cytosol)

61. 1-(5-Phosphoribosyl)-5-amino-4-carboxyimidazole:L-aspartate ligase (rxn03147), EC 6.3.2.6
   ATP + L-Aspartate + 5'-Phosphoribosyl-4-carboxy-5-aminoimidazole → ADP + Phosphate + 2 H+ + SAICAR  (cytosol)

62. 2',3'-Cyclic GMP 3'-nucleotidohydrolase (rxn03483), EC 3.1.4.16
   H2O + 2',3'-Cyclic GMP → Gp  (cytosol)

63. Guanosine 3'-phosphate phosphohydrolase (rxn01549), EC 3.1.3.6
   H2O + Gp → Phosphate + H+ + Guanosine  (cytosol)

64. 5-carboxyamino-1-(5-phospho-D-ribosyl)imidazole carboxymutase (rxn05115), EC 5.4.99.18
   5'-Phosphoribosyl-4-carboxy-5-aminoimidazole → H+ + 5-phosphoribosyl-5-carboxyaminoimidazole  (cytosol)

65. Ribonucleotide reductase: GDP (rxn05233), EC 1.17.4.1
   GDP + trdrd → H2O + dGDP + trdox  (cytosol)

66. ATP:nucleoside-diphosphate phosphatransferase (rxn01353), EC 2.7.4.6
   ATP + dGDP ⇌ ADP + dGTP  (cytosol)

67. 2'-Deoxyguanosine 5'-triphosphate pyrophosphohydrolase (rxn01351), EC 3.6.1.19
   H2O + dGTP → PPi + dGMP  (cytosol)

68. 2'-Deoxyguanosine 5'-monophosphate phosphohydrolase (rxn01445), EC 3.1.3.5, 3.1.3.5
   H2O + dGMP → Phosphate + H+ + Deoxyguanosine  (cytosol)

69. dGTP triphosphohydrolase (rxn01352), EC 3.1.5.1
   H+ + Deoxyguanosine + Triphosphate → H2O + dGTP  (cytosol)

70. ATP:(d)GMP phosphotransferase (rxn01509), EC 2.7.4.12, 2.7.4.8
   ATP + dGMP ⇌ ADP + dGDP  (cytosol)

71. dATP:pyruvate O2-phosphotransferase (rxn01354), EC 2.7.1.40
   Phosphoenolpyruvate + dGDP → Pyruvate + dGTP  (cytosol)

72. Ribonucleotide reductase: GTP (rxn05234), EC 1.17.4.2
   GTP + trdrd → H2O + dGTP + trdox  (cytosol)